One subsystem of AGORA2 Lactobacillus ruminis ATCC 27782, a genome-scale metabolic model of Lactobacillus ruminis ATCC 27782, version 2.01: 3 reactions and 2 genes.
Reactions are grouped by the subsystem they have in other AGORA2 strains.

1. Dimethylallyltranstransferase, EC 2.5.1.1
   Dimethylallyl diphosphate + Isopentenyl diphosphate → Geranyl diphosphate + Diphosphate  (cytoplasm)
   Genes: unknown gene and LRC_RS04495 and unknown genes

2. Geranyltranstransferase, EC 2.5.1.10
   Geranyl diphosphate + Isopentenyl diphosphate → Farnesyl diphosphate + Diphosphate  (cytoplasm)
   Genes: unknown genes and LRC_RS04495 and unknown gene) or LRC_RS04495

3. Farnesyltranstransferase (Trans, Trans, Cis-Geranylgeranyl Diphosphate-Generating), EC 2.5.1.-
   Farnesyl diphosphate + Isopentenyl diphosphate → Diphosphate + trans,trans,cis-Geranylgeranyl diphosphate  (cytoplasm)
   Genes: LRC_RS04620

Subsystem: Cholesterol metabolism